Transport, extracellular in Lactobacillus paracasei LC2W (part 1 of 2)
Subsystem of AGORA2 Lactobacillus paracasei LC2W, a genome-scale metabolic model of Lactobacillus paracasei LC2W, version 2.01. It holds 169 reactions and 185 genes.
Reactions are grouped by the subsystem they have in other AGORA2 strains.

reaction | equation | compartment | EC | gene rule | PMID
4-aminobenzoic acid transport via proton symport | 4-Aminobenzoate [extracellular] + H+ [extracellular] => 4-Aminobenzoate [cytoplasm] + H+ [cytoplasm] | several | - | - | -
Transport of 4-Aminobutyrate  via Proton Symport, Reversible | 4-Aminobutanoate [extracellular] + H+ [extracellular] <=> 4-Aminobutanoate [cytoplasm] + H+ [cytoplasm] | several | - | - | -
Acetaldehyde Reversible Transport | Acetaldehyde [extracellular] <=> Acetaldehyde [cytoplasm] | several | - | - | -
N-Acetyl-D-glucosamine transport via PEP:Pyr PTS | N-acetyl-D-glucosamine [extracellular] + Phosphoenolpyruvate [cytoplasm] => N-acetyl-D-glucosamine 6-phosphate(2-) [cytoplasm] + Pyruvate [cytoplasm] | several | 2.7.1.69 | unknown genes and LC2W_RS09380 and unknown gene | -
acetate transporter | Acetate [extracellular] <=> Acetate [cytoplasm] | several | - | - | -
Adenosylcobalamin transport via ABC system | Adenosylcobalamin [extracellular] + ATP [cytoplasm] + H2O [cytoplasm] => Adenosylcobalamin [cytoplasm] + ADP [cytoplasm] + H+ [cytoplasm] + phosphate [cytoplasm] | several | - | 999378.3.2394_58.peg | -
L-alanyl-L-aspartate transport via ABC system | L-alanyl-L-aspartate [extracellular] + ATP [cytoplasm] + H2O [cytoplasm] => ADP [cytoplasm] + L-alanyl-L-aspartate [cytoplasm] + H+ [cytoplasm] + phosphate [cytoplasm] | several | - | LC2W_RS08640 or LC2W_RS09990 or LC2W_RS10650 or LC2W_RS10660 or LC2W_RS08630 or LC2W_RS10005 or LC2W_RS08645 or LC2W_RS09995 or LC2W_RS10655 or LC2W_RS14395 or LC2W_RS00845 or LC2W_RS10015 or LC2W_RS08625 or LC2W_RS10180 or LC2W_RS01525 or LC2W_RS06715 or LC2W_RS10670 | -
L-alanyl-L-glutamine transport via ABC system | L-alanyl-L-glutamine [extracellular] + ATP [cytoplasm] + H2O [cytoplasm] => ADP [cytoplasm] + L-alanyl-L-glutamine [cytoplasm] + H+ [cytoplasm] + phosphate [cytoplasm] | several | - | LC2W_RS10650 or LC2W_RS08640 or LC2W_RS09990 or LC2W_RS08630 or LC2W_RS10660 or LC2W_RS10005 or LC2W_RS10655 or LC2W_RS09995 or LC2W_RS08645 or LC2W_RS10670 or LC2W_RS01525 or LC2W_RS06715 or LC2W_RS10180 or LC2W_RS10015 or LC2W_RS08625 or LC2W_RS00845 or LC2W_RS14395 | -
L-alanyl-L-glutamate transport via ABC system | L-alanyl-L-glutamate [extracellular] + ATP [cytoplasm] + H2O [cytoplasm] => ADP [cytoplasm] + L-alanyl-L-glutamate [cytoplasm] + H+ [cytoplasm] + phosphate [cytoplasm] | several | - | LC2W_RS10650 or LC2W_RS09990 or LC2W_RS08640 or LC2W_RS10660 or LC2W_RS08630 or LC2W_RS10005 or LC2W_RS10655 or LC2W_RS09995 or LC2W_RS08645 or LC2W_RS14395 or LC2W_RS00845 or LC2W_RS08625 or LC2W_RS10015 or LC2W_RS01525 or LC2W_RS06715 or LC2W_RS10180 or LC2W_RS10670 | -
L-alanylglycine transport via ABC system | L-alanylglycine [extracellular] + ATP [cytoplasm] + H2O [cytoplasm] => ADP [cytoplasm] + L-alanylglycine [cytoplasm] + H+ [cytoplasm] + phosphate [cytoplasm] | several | - | LC2W_RS09990 or LC2W_RS08640 or LC2W_RS10650 or LC2W_RS10660 or LC2W_RS08630 or LC2W_RS10005 or LC2W_RS10655 or LC2W_RS09995 or LC2W_RS08645 or LC2W_RS10670 or LC2W_RS10180 or LC2W_RS01525 or LC2W_RS06715 or LC2W_RS00845 or LC2W_RS14395 or LC2W_RS10015 or LC2W_RS08625 | -
L-alanyl-L-histidine transport via ABC system | L-alanyl-L-histidine [extracellular] + ATP [cytoplasm] + H2O [cytoplasm] => ADP [cytoplasm] + L-alanyl-L-histidine [cytoplasm] + H+ [cytoplasm] + phosphate [cytoplasm] | several | - | LC2W_RS10650 or LC2W_RS09990 or LC2W_RS08640 or LC2W_RS08630 or LC2W_RS10660 or LC2W_RS10005 or LC2W_RS09995 or LC2W_RS08645 or LC2W_RS10655 or LC2W_RS10180 or LC2W_RS01525 or LC2W_RS06715 or LC2W_RS14395 or LC2W_RS00845 or LC2W_RS08625 or LC2W_RS10015 or LC2W_RS10670 | -
L-alanyl-L-leucine transport via ABC system | L-alanyl-L-leucine [extracellular] + ATP [cytoplasm] + H2O [cytoplasm] => ADP [cytoplasm] + L-alanyl-L-leucine [cytoplasm] + H+ [cytoplasm] + phosphate [cytoplasm] | several | - | LC2W_RS09990 or LC2W_RS08640 or LC2W_RS10650 or LC2W_RS08630 or LC2W_RS10660 or LC2W_RS10005 or LC2W_RS10655 or LC2W_RS09995 or LC2W_RS08645 or LC2W_RS14395 or LC2W_RS00845 or LC2W_RS10015 or LC2W_RS08625 or LC2W_RS01525 or LC2W_RS06715 or LC2W_RS10180 or LC2W_RS10670 | -
Transport of Alanine via Pat4 | L-alanine [extracellular] <=> L-alanine [cytoplasm] | several | - | 999378.3.1160.peg | -
L-alanyl-L-threonine transport via ABC system | L-alanyl-L-threonine [extracellular] + ATP [cytoplasm] + H2O [cytoplasm] => ADP [cytoplasm] + L-alanyl-L-threonine [cytoplasm] + H+ [cytoplasm] + phosphate [cytoplasm] | several | - | LC2W_RS10650 or LC2W_RS08640 or LC2W_RS09990 or LC2W_RS10005 or LC2W_RS10660 or LC2W_RS08630 or LC2W_RS08645 or LC2W_RS09995 or LC2W_RS10655 or LC2W_RS10670 or LC2W_RS06715 or LC2W_RS01525 or LC2W_RS10180 or LC2W_RS14395 or LC2W_RS00845 or LC2W_RS10015 or LC2W_RS08625 | -
L-alanine transport in via proton symport | L-alanine [extracellular] + H+ [extracellular] => L-alanine [cytoplasm] + H+ [cytoplasm] | several | - | - | -
Allatoin transport in via proton symport | Allantoin [extracellular] + H+ [extracellular] <=> Allantoin [cytoplasm] + H+ [cytoplasm] | several | - | LC2W_RS10795 | -
arbutin transport via PEP:Pyr PTS | Arbutin [extracellular] + Phosphoenolpyruvate [cytoplasm] => Arbutin 6-phosphate [cytoplasm] + Pyruvate [cytoplasm] | several | - | unknown gene and (LC2W_RS06230 or LC2W_RS11255) and (LC2W_RS11255 or LC2W_RS06230) and LC2W_RS09380 and (LC2W_RS11255 or LC2W_RS06230) | -
L-arabinose transport via ABC system | L-arabinose [extracellular] + ATP [cytoplasm] + H2O [cytoplasm] => ADP [cytoplasm] + L-arabinose [cytoplasm] + H+ [cytoplasm] + phosphate [cytoplasm] | several | 3.6.3.17 | LC2W_RS05635 or LC2W_RS05690 | -
L-arginine transport via ABC system | L-arginine [extracellular] + ATP [cytoplasm] + H2O [cytoplasm] => ADP [cytoplasm] + L-arginine [cytoplasm] + H+ [cytoplasm] + phosphate [cytoplasm] | several | 3.6.3.21 | 999378.3.1479_30.peg or 999378.3.2944_30.peg or 999378.3.2970_30.peg | -
arsenobetaine transport in via ABC system | Arsenobetaine [extracellular] + ATP [cytoplasm] + H2O [cytoplasm] => ADP [cytoplasm] + Arsenobetaine [cytoplasm] + H+ [cytoplasm] + phosphate [cytoplasm] | several | - | unknown gene and LC2W_RS11060 and LC2W_RS11055 | -
L-asparagine reversible transport via proton symport | L-asparagine [extracellular] + H+ [extracellular] <=> L-asparagine [cytoplasm] + H+ [cytoplasm] | several | - | - | -
Biotin transport via ABC system | ATP [cytoplasm] + Biotin [extracellular] + H2O [cytoplasm] => ADP [cytoplasm] + Biotin [cytoplasm] + H+ [cytoplasm] + phosphate [cytoplasm] | several | - | - | -
butanesulfonate transport via ABC system | ATP [cytoplasm] + butanesulfonate [extracellular] + H2O [cytoplasm] => ADP [cytoplasm] + butanesulfonate [cytoplasm] + H+ [cytoplasm] + phosphate [cytoplasm] | several | - | LC2W_RS12520 and LC2W_RS12525 and unknown gene | -
Calcium transport via proton antiport, irreversible | calcium(2+) [extracellular] + H+ [cytoplasm] => calcium(2+) [cytoplasm] + H+ [extracellular] | several | - | - | -
cadmium transport out via ABC system | ATP [cytoplasm] + Cadmium [cytoplasm] + H2O [cytoplasm] => ADP [cytoplasm] + Cadmium [extracellular] + H+ [cytoplasm] + phosphate [cytoplasm] | several | 3.6.3.3, 3.6.3.46 | LC2W_RS00580 or LC2W_RS00355 or LC2W_RS09305 or LC2W_RS14405 | -
cadmium transport out via antiport, reversible | Cadmium [cytoplasm] + H+ [extracellular] + potassium [extracellular] <=> Cadmium [extracellular] + H+ [cytoplasm] + potassium [cytoplasm] | several | - | LC2W_RS13175 | -
potassium transport via uniport reversible (facilitated diffusion) | potassium [extracellular] <=> potassium [cytoplasm] | several | - | - | -
Zinc transport out via antiport | H+ [extracellular] + potassium [extracellular] + Zinc [cytoplasm] <=> H+ [cytoplasm] + potassium [cytoplasm] + Zinc [extracellular] | several | - | LC2W_RS13175 | -
zinc transport via ABC system | ATP [cytoplasm] + H2O [cytoplasm] + Zinc [extracellular] => ADP [cytoplasm] + H+ [cytoplasm] + phosphate [cytoplasm] + Zinc [cytoplasm] | several | 3.6.3.5 | (LC2W_RS12435 or LC2W_RS12410) and (LC2W_RS01200 or LC2W_RS03490) and LC2W_RS01205 | -
cellobiose transport via PEPPyr PTS | cellobiose [extracellular] + Phosphoenolpyruvate [cytoplasm] => 6-Phospho-beta-D-glucosyl-(1,4)-D-glucose [cytoplasm] + Pyruvate [cytoplasm] | several | - | ((LC2W_RS09470 or LC2W_RS10735 or LC2W_RS01495 or LC2W_RS14485 or LC2W_RS13585 or LC2W_RS02550) and (LC2W_RS02545 or LC2W_RS10715 or LC2W_RS14500 or LC2W_RS06100 or LC2W_RS09480 or LC2W_RS13555)) or LC2W_RS09485 or LC2W_RS02555 or LC2W_RS11560 or LC2W_RS13560 or LC2W_RS01500 or LC2W_RS14495 | -
L-cysteinylglycine transport via ABC system | ATP [cytoplasm] + L-cysteinylglycine [extracellular] + H2O [cytoplasm] => ADP [cytoplasm] + L-cysteinylglycine [cytoplasm] + H+ [cytoplasm] + phosphate [cytoplasm] | several | - | LC2W_RS10650 or LC2W_RS08640 or LC2W_RS09990 or LC2W_RS08630 or LC2W_RS10660 or LC2W_RS10005 or LC2W_RS09995 or LC2W_RS08645 or LC2W_RS10655 or LC2W_RS10670 or LC2W_RS08625 or LC2W_RS10015 or LC2W_RS00845 or LC2W_RS14395 or LC2W_RS06715 or LC2W_RS01525 or LC2W_RS10180 | -
choline transport via ABC system | ATP [cytoplasm] + Choline [extracellular] + H2O [cytoplasm] => ADP [cytoplasm] + Choline [cytoplasm] + H+ [cytoplasm] + phosphate [cytoplasm] | several | - | LC2W_RS00320 and LC2W_RS00330 and LC2W_RS00335 and LC2W_RS00325 | -
Choline ABC transport | ATP [cytoplasm] + Choline sulfate [extracellular] + H2O [cytoplasm] => ADP [cytoplasm] + Choline sulfate [cytoplasm] + H+ [cytoplasm] + phosphate [cytoplasm] | several | - | LC2W_RS00320 and LC2W_RS00330 and LC2W_RS00335 and LC2W_RS00325 | -
citrate transport in via proton symport | Citrate [extracellular] + H+ [extracellular] => Citrate [cytoplasm] + H+ [cytoplasm] | several | - | WP_003566195.1 | -
CO2 Transporter via Diffusion | CO2 [extracellular] <=> CO2 [cytoplasm] | several | - | - | -
cobalt transport in/out via permease (no H+) | Co2+ [cytoplasm] <=> Co2+ [extracellular] | several | - | LC2W_RS10155 or LC2W_RS00175 or LC2W_RS05055 or LC2W_RS03970 | -
L-carnitine transport via ABC system | ATP [cytoplasm] + L-Carnitine [extracellular] + H2O [cytoplasm] => ADP [cytoplasm] + L-Carnitine [cytoplasm] + H+ [cytoplasm] + phosphate [cytoplasm] | several | - | LC2W_RS00320 and LC2W_RS00335 and LC2W_RS00330 and LC2W_RS00325 | -
cytosine transport in via proton symport | cytosine [extracellular] + H+ [extracellular] => cytosine [cytoplasm] + H+ [cytoplasm] | several | - | (unknown gene and WP_012491828.1) or LC2W_RS10795 | -
Crotono-betaine ABC transport | ATP [cytoplasm] + crotonobetaine [extracellular] + H2O [cytoplasm] => ADP [cytoplasm] + crotonobetaine [cytoplasm] + H+ [cytoplasm] + phosphate [cytoplasm] | several | - | LC2W_RS11060 and unknown gene and LC2W_RS11055 | -
L-cysteine reversible transport via proton symport | L-cysteine [extracellular] + H+ [extracellular] <=> L-cysteine [cytoplasm] + H+ [cytoplasm] | several | - | - | -
D-Alanine Transport via Proton Symport | D-alanine [extracellular] + H+ [extracellular] <=> D-alanine [cytoplasm] + H+ [cytoplasm] | several | - | LC2W_RS05885 or (unknown gene and LC2W_RS05885) | -
Dextrin uptake via ABC transporter | ATP [cytoplasm] + Dextrin [extracellular] + H2O [cytoplasm] => ADP [cytoplasm] + Dextrin [cytoplasm] + H+ [cytoplasm] + phosphate [cytoplasm] | several | - | - | -
Gemcitabine (2,2-difluorodeoxycytidine) Purine nucleoside ABC transporter | ATP [cytoplasm] + Gemcitabine [extracellular] + H2O [cytoplasm] => ADP [cytoplasm] + Gemcitabine [cytoplasm] + H+ [cytoplasm] + phosphate [cytoplasm] | several | - | - | -
2,2-Difluorodeoxyuridine export | 2,2-Difluorodeoxyuridine [cytoplasm] => 2,2-Difluorodeoxyuridine [extracellular] | several | - | - | -
Deoxyribose transport via ABC system | ATP [cytoplasm] + 2-deoxy-D-ribose [extracellular] + H2O [cytoplasm] => ADP [cytoplasm] + 2-deoxy-D-ribose [cytoplasm] + H+ [cytoplasm] + phosphate [cytoplasm] | several | - | LC2W_RS01610 and LC2W_RS01595 and LC2W_RS01605 and LC2W_RS01600 | -
d_Serine transport via proton symport | H+ [extracellular] + D-serine [extracellular] <=> H+ [cytoplasm] + D-serine [cytoplasm] | several | - | LC2W_RS05885 | -
D-Lactate Transport via Proton Symport | H+ [extracellular] + D-lactate [extracellular] <=> H+ [cytoplasm] + D-lactate [cytoplasm] | several | - | - | -
ethanesulfonate transport via ABC system | ATP [cytoplasm] + ethanesulfonate [extracellular] + H2O [cytoplasm] => ADP [cytoplasm] + ethanesulfonate [cytoplasm] + H+ [cytoplasm] + phosphate [cytoplasm] | several | - | unknown gene and LC2W_RS12525 and LC2W_RS12520 | -
ethanol reversible transport via proton symport | Ethanol [extracellular] + H+ [extracellular] <=> Ethanol [cytoplasm] + H+ [cytoplasm] | several | - | - | -
iron (II) transport via ABC system | ATP [cytoplasm] + Fe2+ [extracellular] + H2O [cytoplasm] => ADP [cytoplasm] + Fe2+ [cytoplasm] + H+ [cytoplasm] + phosphate [cytoplasm] | several | - | LC2W_RS09680 or WP_012491711.1 | -
iron (III) transport via ABC system | ATP [cytoplasm] + Fe3+ [extracellular] + H2O [cytoplasm] => ADP [cytoplasm] + Fe3+ [cytoplasm] + H+ [cytoplasm] + phosphate [cytoplasm] | several | 3.6.3.30 | - | -
formate transport via diffusion | Formate [extracellular] <=> Formate [cytoplasm] | several | - | - | -
D-fructose transport via PEP:Pyr PTS | D-Fructose [extracellular] + Phosphoenolpyruvate [cytoplasm] => D-Fructose 1-phosphate [cytoplasm] + Pyruvate [cytoplasm] | several | - | LC2W_RS09380 and (LC2W_RS07380 or LC2W_RS02015 or LC2W_RS01990) and (LC2W_RS07380 or LC2W_RS02015) and unknown gene and (LC2W_RS07380 or LC2W_RS02015 or LC2W_RS01990) | -
Transport of D-Fructose via Uniport | D-Fructose [extracellular] <=> D-Fructose [cytoplasm] | several | - | - | -
Galactitol transport via PEP:Pyr PTS | galactitol [extracellular] + Phosphoenolpyruvate [cytoplasm] => Galactitol 1-phosphate [cytoplasm] + Pyruvate [cytoplasm] | several | - | unknown gene and LC2W_RS13605 and LC2W_RS13615 and unknown gene and LC2W_RS09380 | -
D-glucosamine transport via PEP:Pyr PTS | D-Glucosamine [extracellular] + Phosphoenolpyruvate [cytoplasm] => D-Glucosamine 6-phosphate [cytoplasm] + Pyruvate [cytoplasm] | several | - | LC2W_RS09380 and unknown gene | -
gbbtn[c] ABC transport | ATP [cytoplasm] + gamma-butyrobetaine [extracellular] + H2O [cytoplasm] => ADP [cytoplasm] + gamma-butyrobetaine [cytoplasm] + H+ [cytoplasm] + phosphate [cytoplasm] | several | - | LC2W_RS11055 and unknown gene and LC2W_RS11060 | -
D-gluconate transport via proton symport, reversible | D-gluconate [extracellular] + H+ [extracellular] <=> D-gluconate [cytoplasm] + H+ [cytoplasm] | several | - | LC2W_RS01145 | -
D-glucose transport via ABC system | ATP [cytoplasm] + D-glucose [extracellular] + H2O [cytoplasm] => ADP [cytoplasm] + D-glucose [cytoplasm] + H+ [cytoplasm] + phosphate [cytoplasm] | several | 3.6.3.17 | LC2W_RS05690 or LC2W_RS05635 | -
D-glucose transport via PEP:Pyr PTS | D-glucose [extracellular] + Phosphoenolpyruvate [cytoplasm] => D-Glucose 6-phosphate [cytoplasm] + Pyruvate [cytoplasm] | several | - | (unknown gene and LC2W_RS09380 and unknown genes or (LC2W_RS13770 and LC2W_RS13770) | -
L-glutamine transport via ABC system | ATP [cytoplasm] + L-glutamine [extracellular] + H2O [cytoplasm] => ADP [cytoplasm] + L-glutamine [cytoplasm] + H+ [cytoplasm] + phosphate [cytoplasm] | several | 3.6.3.21 | 999378.3.2982_24.peg | -
L-glutamate transport via proton symport, reversible | L-glutamate [extracellular] + H+ [extracellular] <=> L-glutamate [cytoplasm] + H+ [cytoplasm] | several | - | - | -
Glycyl-L-asparagine transport via ABC system | ATP [cytoplasm] + Glycyl-L-asparagine [extracellular] + H2O [cytoplasm] => ADP [cytoplasm] + Glycyl-L-asparagine [cytoplasm] + H+ [cytoplasm] + phosphate [cytoplasm] | several | - | LC2W_RS10650 or LC2W_RS09990 or LC2W_RS08640 or LC2W_RS10005 or LC2W_RS08630 or LC2W_RS10660 or LC2W_RS08645 or LC2W_RS09995 or LC2W_RS10655 or LC2W_RS10670 or LC2W_RS10180 or LC2W_RS06715 or LC2W_RS01525 or LC2W_RS08625 or LC2W_RS10015 or LC2W_RS00845 or LC2W_RS14395 | -
Glycyl-L-aspartate transport via ABC system | ATP [cytoplasm] + Glycyl-L-aspartate [extracellular] + H2O [cytoplasm] => ADP [cytoplasm] + Glycyl-L-aspartate [cytoplasm] + H+ [cytoplasm] + phosphate [cytoplasm] | several | - | LC2W_RS10650 or LC2W_RS09990 or LC2W_RS08640 or LC2W_RS10660 or LC2W_RS08630 or LC2W_RS10005 or LC2W_RS10655 or LC2W_RS09995 or LC2W_RS08645 or LC2W_RS01525 or LC2W_RS06715 or LC2W_RS10180 or LC2W_RS10015 or LC2W_RS08625 or LC2W_RS00845 or LC2W_RS14395 or LC2W_RS10670 | -
Glycine betaine transport via ABC system | ATP [cytoplasm] + glycine betaine [extracellular] + H2O [cytoplasm] => ADP [cytoplasm] + glycine betaine [cytoplasm] + H+ [cytoplasm] + phosphate [cytoplasm] | several | - | (unknown gene and LC2W_RS11060 and LC2W_RS11055) or LC2W_RS13370 or LC2W_RS13375 or LC2W_RS11060 | -
sn-Glycerol 3-phosphate transport via ABC system | ATP [cytoplasm] + Glycerol 3-phosphate [extracellular] + H2O [cytoplasm] => ADP [cytoplasm] + Glycerol 3-phosphate [cytoplasm] + H+ [cytoplasm] + phosphate [cytoplasm] | several | 3.6.3.20 | LC2W_RS14225 or LC2W_RS01410 or LC2W_RS05675 or LC2W_RS14210 or LC2W_RS14600 or LC2W_RS14215 or LC2W_RS14220 | -
Gly-Cys ABC transporter | ATP [cytoplasm] + Gly-Cys [extracellular] + H2O [cytoplasm] => ADP [cytoplasm] + Gly-Cys [cytoplasm] + H+ [cytoplasm] + phosphate [cytoplasm] | several | - | LC2W_RS09990 or LC2W_RS08640 or LC2W_RS10650 or LC2W_RS10005 or LC2W_RS10660 or LC2W_RS08630 or LC2W_RS09995 or LC2W_RS08645 or LC2W_RS10655 or LC2W_RS00845 or LC2W_RS14395 or LC2W_RS10015 or LC2W_RS08625 or LC2W_RS01525 or LC2W_RS06715 or LC2W_RS10180 or LC2W_RS10670 | -
Glycerol Transport via Channel | Glycerol [cytoplasm] <=> Glycerol [extracellular] | several | - | LC2W_RS04265 or LC2W_RS03565 | -
Glycyl-L-glutamine transport via ABC system | ATP [cytoplasm] + Glycyl-L-glutamine [extracellular] + H2O [cytoplasm] => ADP [cytoplasm] + Glycyl-L-glutamine [cytoplasm] + H+ [cytoplasm] + phosphate [cytoplasm] | several | - | LC2W_RS09990 or LC2W_RS08640 or LC2W_RS10650 or LC2W_RS10660 or LC2W_RS08630 or LC2W_RS10005 or LC2W_RS10655 or LC2W_RS09995 or LC2W_RS08645 or LC2W_RS10670 or LC2W_RS10180 or LC2W_RS01525 or LC2W_RS06715 or LC2W_RS08625 or LC2W_RS10015 or LC2W_RS14395 or LC2W_RS00845 | -
Glycyl-L-glutamate transport via ABC system | ATP [cytoplasm] + Glycyl-L-glutamate [extracellular] + H2O [cytoplasm] => ADP [cytoplasm] + Glycyl-L-glutamate [cytoplasm] + H+ [cytoplasm] + phosphate [cytoplasm] | several | - | LC2W_RS09990 or LC2W_RS08640 or LC2W_RS10650 or LC2W_RS08630 or LC2W_RS10660 or LC2W_RS10005 or LC2W_RS10655 or LC2W_RS08645 or LC2W_RS09995 or LC2W_RS08625 or LC2W_RS10015 or LC2W_RS14395 or LC2W_RS00845 or LC2W_RS06715 or LC2W_RS01525 or LC2W_RS10180 or LC2W_RS10670 | -
Transport of Glycylleucine by the Apical Pept1 Amino Acid Transporters | Glycylleucine [extracellular] + H+ [extracellular] => Glycylleucine [cytoplasm] + H+ [cytoplasm] | several | - | LC2W_RS09990 or LC2W_RS08640 or LC2W_RS10650 or LC2W_RS10005 or LC2W_RS08630 or LC2W_RS10660 or LC2W_RS10655 or LC2W_RS08645 or LC2W_RS09995 or LC2W_RS10670 or LC2W_RS10015 or LC2W_RS08625 or LC2W_RS00845 or LC2W_RS14395 or LC2W_RS06715 or LC2W_RS01525 or LC2W_RS10180 | -
Glycyl-L-methionine transport via ABC system | ATP [cytoplasm] + Glycyl-L-methionine [extracellular] + H2O [cytoplasm] => ADP [cytoplasm] + Glycyl-L-methionine [cytoplasm] + H+ [cytoplasm] + phosphate [cytoplasm] | several | - | LC2W_RS10650 or LC2W_RS09990 or LC2W_RS08640 or LC2W_RS10660 or LC2W_RS08630 or LC2W_RS10005 or LC2W_RS08645 or LC2W_RS09995 or LC2W_RS10655 or LC2W_RS10015 or LC2W_RS08625 or LC2W_RS14395 or LC2W_RS00845 or LC2W_RS01525 or LC2W_RS06715 or LC2W_RS10180 or LC2W_RS10670 | -
Glycyl-L-phenylalanine transport via ABC system | ATP [cytoplasm] + Glycylphenylalanine [extracellular] + H2O [cytoplasm] => ADP [cytoplasm] + Glycylphenylalanine [cytoplasm] + H+ [cytoplasm] + phosphate [cytoplasm] | several | - | LC2W_RS10650 or LC2W_RS08640 or LC2W_RS09990 or LC2W_RS08630 or LC2W_RS10660 or LC2W_RS10005 or LC2W_RS10655 or LC2W_RS08645 or LC2W_RS09995 or LC2W_RS06715 or LC2W_RS01525 or LC2W_RS10180 or LC2W_RS00845 or LC2W_RS14395 or LC2W_RS08625 or LC2W_RS10015 or LC2W_RS10670 | -
Glycyl-L-proline transport via ABC system | ATP [cytoplasm] + Glycylproline [extracellular] + H2O [cytoplasm] => ADP [cytoplasm] + Glycylproline [cytoplasm] + H+ [cytoplasm] + phosphate [cytoplasm] | several | - | LC2W_RS10650 or LC2W_RS08640 or LC2W_RS09990 or LC2W_RS10005 or LC2W_RS10660 or LC2W_RS08630 or LC2W_RS09995 or LC2W_RS08645 or LC2W_RS10655 or LC2W_RS10670 or LC2W_RS10180 or LC2W_RS06715 or LC2W_RS01525 or LC2W_RS14395 or LC2W_RS00845 or LC2W_RS08625 or LC2W_RS10015 | -
Glycyl-L-tyrosine transport via ABC system | ATP [cytoplasm] + Glycyl-L-tyrosine [extracellular] + H2O [cytoplasm] => ADP [cytoplasm] + Glycyl-L-tyrosine [cytoplasm] + H+ [cytoplasm] + phosphate [cytoplasm] | several | - | LC2W_RS09990 or LC2W_RS08640 or LC2W_RS10650 or LC2W_RS08630 or LC2W_RS10660 or LC2W_RS10005 or LC2W_RS10655 or LC2W_RS09995 or LC2W_RS08645 or LC2W_RS10180 or LC2W_RS06715 or LC2W_RS01525 or LC2W_RS14395 or LC2W_RS00845 or LC2W_RS08625 or LC2W_RS10015 or LC2W_RS10670 | -